One subsystem of AGORA2 Bacillus cereus G9241, a genome-scale metabolic model of Bacillus cereus G9241, version 2.01: 7 reactions and 22 genes.

1. 2-dehydro-3-deoxy-6-phosphogalactonate aldolase, EC 4.1.2.21
   2-Dehydro-3-deoxy-D-galactonate 6-phosphate <=> Glyceraldehyde 3-phosphate + Pyruvate  (cytosol)
   Genes: WP_000358063.1 or AQ16_RS12680 or WP_001969766.1

2. Galactose-1-Phosphate Uridylyltransferase, EC 2.7.7.10, 2.7.7.64
   D-galactopyranose 1-phosphate + H+ + UTP <=> Diphosphate + UDP-D-galactose(2-)  (cytosol)
   Genes: AQ16_RS02980 or AQ16_RS11865

3. UDPglucose 4-Epimerase, EC 5.1.3.2
   UDPglucose <=> UDP-D-galactose(2-)  (cytosol)
   Genes: AQ16_RS13300 or AQ16_RS11445 or WP_033691178.1 or WP_001980786.1 or AQ16_RS14215 or AQ16_RS07015 or WP_000723136.1 or AQ16_RS24015 or WP_001977285.1

4. UTP-Glucose-1-Phosphate Uridylyltransferase, EC 2.7.7.9
   D-Glucose 1-phosphate + H+ + UTP <=> Diphosphate + UDPglucose  (cytosol)
   Genes: AQ16_RS28450 or WP_001971585.1 or WP_000702222.1 or WP_000832653.1 or AQ16_RS15775 or AQ16_RS28735

5. 3-Ketolactose galactohydrolase
   3-Ketolactose + H2O <=> 3-Keto-beta-D-galactose + beta D-glucose  (cytosol)
   Genes: AQ16_RS11450

6. b-galactosidase, EC 3.2.1.23
   H2O + Lactose => D-Galactose + D-glucose  (cytosol)
   Genes: AQ16_RS11450 or AQ16_RS11450

7. 1,4-Lactone hydroxyacylhydrolase
   1,4-Lactone + H2O <=> 4-Hydroxyacid + H+  (cytosol)
   Genes: WP_001254065.1

Genes: WP_000358063.1, AQ16_RS12680, WP_001969766.1, AQ16_RS02980, AQ16_RS11865, AQ16_RS28450, WP_001971585.1, WP_000702222.1, WP_000832653.1, AQ16_RS15775, AQ16_RS28735, AQ16_RS11450, WP_001254065.1, AQ16_RS13300, AQ16_RS11445, WP_033691178.1, WP_001980786.1, AQ16_RS14215, AQ16_RS07015, WP_000723136.1, AQ16_RS24015, WP_001977285.1

Subsystem: Galactose metabolism